Genome-scale model of Yarrowia lipolytica W29 (yhong075-sketch/iyali26_gem): Oxidative phosphorylation
Organism: Yarrowia lipolytica
10 reactions and 67 genes.

1. inorganic diphosphatase, EC 3.6.1.1
   H2O + diphosphate => 2 phosphate  (cytoplasm)
   Genes: YALI1_C16485g or COBRAProtein444

2. inorganic diphosphatase, EC 3.6.1.1
   H2O + diphosphate => 2 phosphate  (mitochondria)
   Genes: YALI1_C16485g or COBRAProtein444

3. NADH:ubiquinone oxidoreductase, EC 1.6.5.9
   NADH + ubiquinone-9 => NAD + ubiquinol-9  (mitochondria)
   Genes: NDH2 Closed in the default model.

4. FAD:ubiquinone oxidoreductase, EC 1.3.8.6
   ubiquinone-9 + FADH2 => ubiquinol-9 + FAD  (mitochondria)
   Genes: COBRAProtein984

5. ATP synthase, EC 3.6.3.14, 7.1.2.2
   4 H+_p+1 [cytoplasm] + phosphate [mitochondria] + ADP [mitochondria] => H2O [mitochondria] + 4 H+_p+1 [mitochondria] + ATP [mitochondria]
   Genes: (COBRAProtein192 and COBRAProtein193 and COBRAProtein194 and COBRAProtein205 and COBRAProtein204 and COBRAProtein202 and COBRAProtein200 and COBRAProtein199 and COBRAProtein196 and COBRAProtein206 and COBRAProtein195 and COBRAProtein201 and COBRAProtein207 and COBRAProtein203) or COBRAProtein198 or COBRAProtein197

6. ferrocytochrome-c:hydrogen-peroxide oxidoreductase, EC 1.11.1.5
   2 ferrocytochrome c + hydrogen peroxide + 2 H+_p+1 => 2 ferricytochrome c + 2 H2O  (mitochondria)
   Genes: COBRAProtein2 and COBRAProtein312

7. ubiquinol-9:cytochrome-c reductase (complex III), EC 7.1.1.8
   2 ferricytochrome c [mitochondria] + 2 H+_p+1 [mitochondria] + ubiquinol-9 [mitochondria] => 2 ferrocytochrome c [mitochondria] + 4 H+_p+1 [cytoplasm] + ubiquinone-9 [mitochondria]
   Genes: COBRAProtein324 and YALI1_A14736g and COBRAProtein330 and YALI1_A03322g and YALI1_F32010g and YALI1_B02487g and YALI1_C17100g and YALI1_F02758g and YALI1_A17570g and COBRAProtein332 and COBRAProtein2

8. NADH dehydrogenase, cytosolic/mitochondrial, EC 1.6.5.9
   H+_p+1 [cytoplasm] + NADH [cytoplasm] + ubiquinone-9 [mitochondria] => NAD [cytoplasm] + ubiquinol-9 [mitochondria]
   Genes: NDH2

9. ferrocytochrome-c:oxygen oxidoreductase, EC 1.7.2.1, 1.9.3.1
   8 H+_p+1 [mitochondria] + 4 ferrocytochrome c [mitochondria] + oxygen [mitochondria] => 4 H+_p+1 [cytoplasm] + 2 H2O [mitochondria] + 4 ferricytochrome c [mitochondria]
   Genes: COBRAProtein1048 and COBRAProtein314 and COBRAProtein313 and YALI1_E23635g and YALI1_F05089g and COBRAProtein316 and COBRAProtein317 and COBRAProtein323 and YALI1_E19902g

10. NADH:ubiquinone oxidoreductase, EC 1.6.5.9, 1.6.99.3, 7.1.1.2
   NADH [mitochondria] + ubiquinone-9 [mitochondria] + 4 H+_p+1 [mitochondria] => NAD [mitochondria] + ubiquinol-9 [mitochondria] + 4 H+_p+1 [cytoplasm]
   Genes: COBRAProtein508 and COBRAProtein509 and YALI1_B19507g and YALI1_B26679g and YALI1_C04281g and COBRAProtein513 and YALI1_D06302g and YALI1_D07089g and YALI1_D09203g and YALI1_D18037g and YALI1_D24109g and COBRAProtein518 and COBRAProtein520 and COBRAProtein521 and YALI1_F01456g and COBRAProtein523 and YALI1_F09003g and YALI1_F22993g and COBRAProtein526 and COBRAProtein528 and COBRAProtein529 and COBRAProtein530 and COBRAProtein531 and COBRAProtein532 and COBRAProtein533 and COBRAProtein534